Pyruvate metabolism in an organism or community that the file does not name
Subsystem of GCF_022693475.1 (pascalaldo/bigg_models_data), a genome-scale metabolic model of an organism or community that the file does not name. It holds 13 reactions and 27 genes.
The model file names no subsystems; reactions are grouped by the subsystem or pathway that their identifiers have in BiGG, VMH, KEGG or MetaCyc, so a group may be only a fragment of its pathway.

1. Acetate kinase (ACKr), EC 2.7.2.1, 2.7.2.15
   Acetate + ATP <-> Acetyl phosphate + ADP  (cytosol)
   Genes: CLOINNGCF_022693475_02340

2. Phosphotransacetylase (PTAr), EC 2.3.1.8
   Acetyl-CoA + Phosphate <-> Acetyl phosphate + Coenzyme A  (cytosol)
   Genes: CLOINNGCF_022693475_11740

3. Lactate racemase (LacR), EC 5.1.2.1
   L-Lactate <-> D-Lactate  (cytosol)
   Genes: CLOINNGCF_022693475_00960

4. D-lactate dehydrogenase (LDH_D), EC 1.1.1.28
   D-Lactate + Nicotinamide adenine dinucleotide <-> H+ + Nicotinamide adenine dinucleotide - reduced + Pyruvate  (cytosol)
   Genes: CLOINNGCF_022693475_07545 or CLOINNGCF_022693475_16935

5. Pyruvate formate lyase (PFL), EC 2.3.1.54
   Coenzyme A + Pyruvate -> Acetyl-CoA + Formate  (cytosol)
   Genes: CLOINNGCF_022693475_08410 or CLOINNGCF_022693475_19220 or CLOINNGCF_022693475_19225 or (CLOINNGCF_022693475_00020 and CLOINNGCF_022693475_04100) or (CLOINNGCF_022693475_00025 and CLOINNGCF_022693475_08405) or (CLOINNGCF_022693475_04095 and CLOINNGCF_022693475_04855) or (CLOINNGCF_022693475_08215 and CLOINNGCF_022693475_08220)

6. Acetaldehyde dehydrogenase (acetylating) (ACALD), EC 1.2.1.10
   Acetaldehyde + Coenzyme A + Nicotinamide adenine dinucleotide <-> Acetyl-CoA + H+ + Nicotinamide adenine dinucleotide - reduced  (cytosol)
   Genes: CLOINNGCF_022693475_11210 or CLOINNGCF_022693475_14610

7. Sodium transport out via ABC system (NAabcO), EC 3.6.3.15, 3.6.3.7
   ATP [cytosol] + H2O [cytosol] + Sodium [cytosol] -> ADP [cytosol] + H+ [cytosol] + Sodium [extracellular space] + Phosphate [cytosol]
   Genes: CLOINNGCF_022693475_18810 or (CLOINNGCF_022693475_08525 and CLOINNGCF_022693475_08530 and CLOINNGCF_022693475_08535)

8. Oxaloacetate decarboxylase (OAADC), EC 1.1.1.38, 1.1.1.40, 4.1.1.3
   H+ + Oxaloacetate -> CO2 + Pyruvate  (cytosol)
   Genes: CLOINNGCF_022693475_06685

9. PANO
   H2O + Methylglyoxal + Nicotinamide adenine dinucleotide -> 2 H+ + Nicotinamide adenine dinucleotide - reduced + Pyruvate  (cytosol)
   Genes: CLOINNGCF_022693475_07100

10. Alcohol dehydrogenase  reverse rxn  acetaldehyde   ethanol (ALCD2ir), EC 1.1.1.1, 1.1.1.71
   Acetaldehyde + H+ + Nicotinamide adenine dinucleotide - reduced <-> Ethanol + Nicotinamide adenine dinucleotide  (cytosol)
   Genes: CLOINNGCF_022693475_11210

11. Alcohol dehydrogenase (ethanol) (ALCD2x), EC 1.1.1.1, 1.1.1.71
   Ethanol + Nicotinamide adenine dinucleotide <-> Acetaldehyde + H+ + Nicotinamide adenine dinucleotide - reduced  (cytosol)
   Genes: CLOINNGCF_022693475_14610

12. MLG
   Reduced glutathione + H+ + Methylglyoxal -> S-lactoyl-glutathione  (cytosol)
   Genes: CLOINNGCF_022693475_14105 or CLOINNGCF_022693475_17960

13. SLGH
   H2O + S-lactoyl-glutathione -> Reduced glutathione + 2 H+ + D-Lactate  (cytosol)
   Genes: CLOINNGCF_022693475_17755

Genes: CLOINNGCF_022693475_11210, CLOINNGCF_022693475_14610, CLOINNGCF_022693475_02340, CLOINNGCF_022693475_07545, CLOINNGCF_022693475_16935, CLOINNGCF_022693475_00960, CLOINNGCF_022693475_14105, CLOINNGCF_022693475_17960, CLOINNGCF_022693475_18810, CLOINNGCF_022693475_08525, CLOINNGCF_022693475_08530, CLOINNGCF_022693475_08535, CLOINNGCF_022693475_06685, CLOINNGCF_022693475_07100, CLOINNGCF_022693475_08410, CLOINNGCF_022693475_19220, CLOINNGCF_022693475_19225, CLOINNGCF_022693475_00020, CLOINNGCF_022693475_04100, CLOINNGCF_022693475_00025, CLOINNGCF_022693475_08405, CLOINNGCF_022693475_04095, CLOINNGCF_022693475_04855, CLOINNGCF_022693475_08215, CLOINNGCF_022693475_08220, CLOINNGCF_022693475_11740, CLOINNGCF_022693475_17755